Model Exported from COBRA Toolbox (hongzhonglu/yeast_GEM_multi_omics_analysis): Pantothenate and coa biosynthesis
Organism: Saccharomyces cerevisiae S288C
10 reactions and 10 genes.

1. 2-dehydropantoate 2-reductase
   2-dehydropantoate + H+ + NADPH -> (R)-pantoate + NADP(+)  (cytoplasm)
   Genes: PAN5

2. pantothenate synthase
   (R)-pantoate + ATP + beta-alanine -> (R)-pantothenate + AMP + diphosphate + H+  (cytoplasm)
   Genes: PAN6

3. pantothenate kinase
   (R)-pantothenate + ATP -> (R)-4'-phosphopantothenic acid + ADP + H+  (cytoplasm)
   Genes: CAB1

4. phosphopantothenate-cysteine ligase
   (R)-4'-phosphopantothenic acid + CTP + L-cysteine -> CMP + diphosphate + H+ + N-[(R)-4-phosphonopantothenoyl]-L-cysteine  (cytoplasm)
   Genes: CAB2

5. phosphopantothenoylcysteine decarboxylase
   H+ + N-[(R)-4-phosphonopantothenoyl]-L-cysteine -> CO2 + pantetheine 4'-phosphate  (cytoplasm)
   Genes: CAB3 and SIS2 and VHS3

6. pantetheine-phosphate adenylyltransferase
   ATP + H+ + pantetheine 4'-phosphate -> 3'-dephospho-CoA + diphosphate  (cytoplasm)
   Genes: CAB4

7. dephospho-CoA kinase
   3'-dephospho-CoA + ATP -> ADP + CoA + H+  (cytoplasm)
   Genes: CAB5

8. 3-methyl-2-oxobutanoate hydroxymethyltransferase
   3-methyl-2-oxobutanoate + 5,10-methylenetetrahydrofolate + H2O -> 2-dehydropantoate + THF  (cytoplasm)
   Genes: ECM31

9. panthetheine-phosphate adenylyltransferase
   ATP + H+ + pantetheine 4'-phosphate -> 3'-dephospho-CoA + diphosphate  (cytoplasm)

10. dephospho-CoA kinase
   3'-dephospho-CoA + ATP -> ADP + CoA + H+  (cytoplasm)
   Genes: CAB5

Genes: PAN5, ECM31, CAB5, CAB4, CAB1, PAN6, CAB2, CAB3, SIS2, VHS3